# Cardiolipin Biosynthesis CL(8:0/i-18:0/i-19:0/23:0) (SMP0522378)

Organism: Mus musculus
Category: Metabolite Pathway / Metabolic

## Description
Cardiolipin (CL) is an important component of the inner mitochondrial membrane where it constitutes about 20% of the total lipid composition. It is essential for the optimal function of numerous enzymes that are involved in mitochondrial energy metabolism (Wikipedia). Cardiolipin biosynthesis occurs mainly in the mitochondria, but there also exists an alternative synthesis route for CDP-diacylglycerol that takes place in the endoplasmic reticulum. This second route may supplement this pathway. All membrane-localized enzymes are coloured dark green in the image. First, dihydroxyacetone phosphate (or glycerone phosphate) from glycolysis is used by the cytosolic enzyme glycerol-3-phosphate dehydrogenase [NAD(+)] to synthesize sn-glycerol 3-phosphate. Second, the mitochondrial outer membrane enzyme glycerol-3-phosphate acyltransferase esterifies an acyl-group to the sn-1 position of sn-glycerol 3-phosphate to form 1-acyl-sn-glycerol 3-phosphate (lysophosphatidic acid or LPA). Third, the enzyme 1-acyl-sn-glycerol-3-phosphate acyltransferase converts LPA into phosphatidic acid (PA or 1,2-diacyl-sn-glycerol 3-phosphate) by esterifying an acyl-group to the sn-2 position of the glycerol backbone. PA is then transferred to the inner mitochondrial membrane to continue cardiolipin synthesis. Fourth, magnesium-dependent phosphatidate cytidylyltransferase catalyzes the conversion of PA into CDP-diacylglycerol. Fifth, CDP-diacylglycerol--glycerol-3-phosphate 3-phosphatidyltransferase synthesizes phosphatidylglycerophosphate (PGP). Sixth, phosphatidylglycerophosphatase and protein-tyrosine phosphatase dephosphorylates PGP to form phosphatidylglycerol (PG). Last, cardiolipin synthase catalyzes the synthesis of cardiolipin by transferring a phosphatidyl group from a second CDP-diacylglycerol to PG. It requires a divalent metal cation cofactor.

## Reactions among these elements
1. Dihydroxyacetone phosphate + NADH => Glycerol 3-phosphate + NAD; enzyme: Glycerol-3-phosphate dehydrogenase [NAD(+)], cytoplasmic (Gpd1)
2. Octanoyl-CoA + Glycerol 3-phosphate => Coenzyme A + LysoPA(8:0/0:0); enzyme: Glycerol-3-phosphate acyltransferase (Gpam)
3. LysoPA(8:0/0:0) + Isooctadecanoyl-CoA => Coenzyme A + PA(8:0/i-18:0); enzyme: 1-Acyl-sn-glycerol-3-phosphate acyltransferase epsilon

## Proteins
Glycerol-3-phosphate dehydrogenase [NAD(+)], cytoplasmic (Gpd1, P13707); Glycerol-3-phosphate dehydrogenase [NAD(+)], cytoplasmic (Gpd1, Q5DTS5); 1-Acyl-sn-glycerol-3-phosphate acyltransferase epsilon (Agpat5, Q9D1E8); 1-acyl-sn-glycerol-3-phosphate acyltransferase epsilon (Agpat5, Q8CGN6); Phosphatidate cytidylyltransferase 2 (Cds2, Q99L43); Phosphatidate cytidylyltransferase 2 (Cds2, Q6NSU1); CDP-diacylglycerol--glycerol-3-phosphate 3-phosphatidyltransferase, mitochondrial (Pgs1, Q8BHF7); CDP-diacylglycerol--glycerol-3-phosphate 3-phosphatidyltransferase, mitochondrial (Pgs1, Q8R4R7); Phosphatidylglycerophosphatase and protein-tyrosine phosphatase 1 (Ptpmt1, Q66GT5); Phosphatidylglycerophosphatase and protein-tyrosine phosphatase 1 (Ptpmt1, Q9D622); Glycerol-3-phosphate acyltransferase; Cardiolipin synthase

## Genes in the diagram
Gpam, Crls1

## Metabolites
Coenzyme A; Cytidine monophosphate; Cytidine triphosphate; Dihydroxyacetone phosphate; Glycerol 3-phosphate; Hydrogen Ion; Isooctadecanoyl-CoA; LysoPA(8:0/0:0); NAD; NADH; Octanoyl-CoA; PA(8:0/i-18:0); PG(16:0/16:0); Phosphate; Pyrophosphate; Water

## References
PMID 3027100, PMID 3755721, PMID 3015943, PMID 1721057, PMID 16682971, PMID 16141072